Organism: Bos taurus
Category: Metabolic

Summary
A triglyceride (TG, triacylglycerol, TAG, or triacylglyceride) is an ester derived from glycerol and three fatty acids. Triglycerides are the main constituents of body fat in humans and other animals, as well as vegetable fat. They are also present in the blood to enable the bidirectional transference of adipose fat and blood glucose from the liver, and are a major component of human skin oils (Wikipedia). De novo biosynthesis of triglycerides is also known as the phosphatidic acid pathway, and it is mainly associated with the liver and adipose tissue. All membrane-localized enzymes are coloured dark green in the image. First, dihydroxyacetone phosphate (or glycerone phosphate) from glycolysis is used by the cytosolic enzyme glycerol-3-phosphate dehydrogenase [NAD(+)] to synthesize sn-glycerol 3-phosphate. Second, the mitochondrial outer membrane enzyme glycerol-3-phosphate acyltransferase esterifies an acyl-group to the sn-1 position of sn-glycerol 3-phosphate to form 1-acyl-sn-glycerol 3-phosphate (lysophosphatidic acid or LPA). The next three steps are localized to the endoplasmic reticulum membrane. The enzyme 1-acyl-sn-glycerol-3-phosphate acyltransferase converts LPA into phosphatidic acid (1,2-diacyl-sn-glycerol 3-phosphate) by esterifying an acyl-group to the sn-2 position of the glycerol backbone. Next, magnesium-dependent phosphatidate phosphatase catalyzes the conversion of phosphatidic acid into diacylglycerol. Last, the enzyme diacylglycerol O-acyltransferase synthesizes triacylglycerol from diacylglycerol and a fatty acyl-CoA.

Reactions and transport
1. NADH + Dihydroxyacetone phosphate + Hydrogen Ion => NAD + Glycerol 3-phosphate; catalysed by Glycerol-3-phosphate dehydrogenase [NAD(+)], cytoplasmic (GPD1)
2. Stearoyl-CoA + Glycerol 3-phosphate => Coenzyme A + LPA(18:0/0:0); catalysed by Dihydroxyacetone phosphate acyltransferase (GNPAT)
3. Transport: LPA(18:0/0:0) [Mitochondrial Outer Membrane] => LPA(18:0/0:0) [Endoplasmic Reticulum Membrane]
4. Linoleoyl-CoA + LPA(18:0/0:0) => Coenzyme A + PA(18:0/18:2(9Z,12Z)); catalysed by 1-acyl-sn-glycerol-3-phosphate acyltransferase alpha (AGPAT1)
5. Water + PA(18:0/18:2(9Z,12Z)) => DG(18:0/18:2(9Z,12Z)/0:0) + Phosphate; catalysed by Lipin 1 (LPIN1)
6. DG(18:0/18:2(9Z,12Z)/0:0) + Docosadienoyl-CoA => Coenzyme A + TG(18:0/18:2(9Z,12Z)/22:2(13Z,16Z)); catalysed by Diacylglycerol O-acyltransferase 1 (DGAT1)

Linked pathways
Glycolysis via Dihydroxyacetone phosphate

Proteins
Glycerol-3-phosphate dehydrogenase [NAD(+)], cytoplasmic (GPD1, Q5EA88); Dihydroxyacetone phosphate acyltransferase (GNPAT, A4IF87); Lipin 1 (LPIN1, E1BPE8); Diacylglycerol O-acyltransferase 1 (DGAT1, Q8MK44); 1-acyl-sn-glycerol-3-phosphate acyltransferase alpha (AGPAT1, Q95JH2)

Metabolites
Coenzyme A; DG(18:0/18:2(9Z,12Z)/0:0); Dihydroxyacetone phosphate; Docosadienoyl-CoA; Glycerol 3-phosphate; Hydrogen Ion; LPA(18:0/0:0); Linoleoyl-CoA; NAD; NADH; PA(18:0/18:2(9Z,12Z)); Phosphate; Stearoyl-CoA; TG(18:0/18:2(9Z,12Z)/22:2(13Z,16Z)); Water

Pathway: De Novo Triacylglycerol Biosynthesis TG(18:0/18:2(9Z,12Z)/22:2(13Z,16Z)) (SMP0074630, PW075646)